NAD salvage pathway III (to nicotinamide riboside) in an organism or community that the file does not name
Subsystem of BA (cumbof/muODE), a genome-scale metabolic model of an organism or community that the file does not name. It holds 18 reactions and 4 genes.

- H2O + NAD => 2 H+ + AMP + Nicotinamide ribonucleotide in the cytosol. NAD+ phosphohydrolase (EC 3.6.1.23, 3.6.1.9), encoded by AP009256_1_1045 or AP009256_1_1469.
- H2O + Nicotinamide ribonucleotide => Phosphate + N-Ribosylnicotinamide in the cytosol. Nicotinamide ribonucleotide phosphohydrolase (EC 3.1.3.5), encoded by AP009256_1_1597.
- H2O + NADP => Phosphate + NAD in the cytosol. NADP+ 2'-phosphohydrolase (EC 3.1.3.108), encoded by AP009256_1_1597 or AP009256_1_401.
- H2O + AMP => Phosphate + Adenosine in the cytosol. Adenosine 5'-monophosphate phosphohydrolase (EC 3.1.3.5), encoded by AP009256_1_1597.
- H2O + CMP => Phosphate + Cytidine in the cytosol. Cytidine-5'-monophosphate phosphohydrolase (EC 3.1.3.5), encoded by AP009256_1_1597.
- H2O + UMP => Phosphate + Uridine in the cytosol. Uridine 5'-monophosphate phosphohydrolase (EC 3.1.3.5), encoded by AP009256_1_1597.
- H2O + IMP => Phosphate + Inosine in the cytosol. Inosine 5'-monophosphate phosphohydrolase (EC 3.1.3.5), encoded by AP009256_1_1597.
- H2O + GMP => Phosphate + Guanosine in the cytosol. Guanosine 5'-monophosphate phosphohydrolase (EC 3.1.3.5), encoded by AP009256_1_1597.
- H2O + dTMP => Phosphate + Thymidine in the cytosol. Thymidylate 5'-phosphohydrolase (EC 3.1.3.5), encoded by AP009256_1_1597.
- H2O + dCMP => Phosphate + Deoxycytidine in the cytosol. 2'-Deoxycytidine 5'-monophosphate phosphohydrolase (EC 3.1.3.5), encoded by AP009256_1_1597.
- H2O + dGMP => Phosphate + Deoxyguanosine in the cytosol. 2'-Deoxyguanosine 5'-monophosphate phosphohydrolase (EC 3.1.3.5), encoded by AP009256_1_1597.
- H2O + dAMP => Phosphate + Deoxyadenosine in the cytosol. 2'-Deoxyadenosine 5'-monophosphate phosphohydrolase (EC 3.1.3.5), encoded by AP009256_1_1597.
- H2O + dUMP => Phosphate + Deoxyuridine in the cytosol. 2'-Deoxyuridine 5'-monophosphate phosphohydrolase (EC 3.1.3.5), encoded by AP009256_1_1597.
- H2O + XMP => Phosphate + Xanthosine in the cytosol. Xanthosine 5'-phosphate phosphohydrolase (EC 3.1.3.5), encoded by AP009256_1_1597.
- H2O + Deamido-NAD => 2 H+ + AMP + Nicotinate ribonucleotide in the cytosol. Deamino-NAD+ nucleotidohydrolase (EC 3.6.1.23, 3.6.1.9), encoded by AP009256_1_1045 or AP009256_1_1469.
- H2O + Nicotinate ribonucleotide => Phosphate + Nicotinate D-ribonucleoside in the cytosol. Nicotinate D-ribonucleotide phosphohydrolase (EC 3.1.3.5), encoded by AP009256_1_1597.
- H2O + 5'-Ribonucleotide => Phosphate + H+ + Ribonucleoside in the cytosol. 5'-ribonucleotide phosphohydrolase (EC 3.1.3.5), encoded by AP009256_1_1597.
- H2O + dIMP => Phosphate + Deoxyinosine in the cytosol. 5'-nucleotidase (dIMP) (EC 3.1.3.5), encoded by AP009256_1_1597.

Genes: AP009256_1_1045, AP009256_1_1469, AP009256_1_1597, AP009256_1_401